blankName (saracardoso/Metabolic_Models): Transport reactions (part 20 of 23)
Organism: Homo sapiens
4034 reactions and 586 genes.

3441. Fatty Acid Intracellular Transport, Mitochondrial (MAR12094)
   (6Z,9Z,12Z,15Z,18Z)-tetracosapentaenoyl-CoA [cytosol] <-> (6Z,9Z,12Z,15Z,18Z)-tetracosapentaenoyl-CoA [mitochondria]

3442. Fatty Acid Intracellular Transport, Mitochondrial (MAR12095)
   (9Z,12Z,15Z,18Z,21Z)-tetracosapentaenoyl-CoA [cytosol] <-> (9Z,12Z,15Z,18Z,21Z)-tetracosapentaenoyl-CoA [mitochondria]

3443. Transport of 3, 4-Dihydroxyphenylethanol via Passive Diffusion (MAR12113)
   3,4-Dihydroxyphenylethanol [extracellular] <-> 3,4-Dihydroxyphenylethanol [cytosol]

3444. Galactocerebroside Intracellular Transport (MAR12115)
   D-galactosyl-N-acylsphingosine [cytosol] -> D-galactosyl-N-acylsphingosine [endoplasmic reticulum] Closed in the default model.

3445. Galactocerebroside Intracellular Transport (MAR12116)
   D-galactosyl-N-acylsphingosine [cytosol] -> D-galactosyl-N-acylsphingosine [nucleus] Closed in the default model.

3446. Ceramide Transport Protei (MAR12117)
   ceramide pool [cytosol] -> ceramide pool [nucleus] Closed in the default model.

3447. Transport of Gd1A (MAR12118)
   GD1a [Golgi apparatus] -> GD1a [cytosol] Closed in the default model.

3448. ADP/ATP Transporter, Golgi (MAR12120)
   ADP [Golgi apparatus] + ATP [cytosol] -> ADP [cytosol] + ATP [Golgi apparatus]

3449. Transport of Gd1B (MAR12121)
   GD1b [cytosol] <-> GD1b [lysosome]

3450. Adenosine 3', 5'-Bisphosphate Lysosome Transport (MAR12124)
   PAP [lysosome] -> PAP [cytosol] Closed in the default model.

3451. Glucuronidated bile acid excretion (CA-24G) (MAR12169)
   ATP [cytosol] + H2O [cytosol] + Cholic acid-24glucuronide, CA-24G [cytosol] -> ADP [cytosol] + H+ [cytosol] + Pi [cytosol] + Cholic acid-24glucuronide, CA-24G [extracellular]
   Genes: ABCC2 or ABCC3 or ABCG2
   Evidence: PMID 10529008, 25210150 Closed in the default model.

3452. Glucuronidated Compound Transport (CA-24G) (MAR12170)
   Cholic acid-24glucuronide, CA-24G [cytosol] -> Cholic acid-24glucuronide, CA-24G [endoplasmic reticulum] Closed in the default model.

3453. Glucuronidated bile acid excretion (CDCA-24G) (MAR12176)
   ATP [cytosol] + H2O [cytosol] + Chenodeoxycholic acid-24glucuronide, CDCA-24G [cytosol] -> ADP [cytosol] + H+ [cytosol] + Pi [cytosol] + Chenodeoxycholic acid-24glucuronide, CDCA-24G [extracellular]
   Genes: ABCC2 or ABCB11 or ABCC3 or ABCG2
   Evidence: PMID 10529008, 25210150 Closed in the default model.

3454. Glucuronidated Compound Transport (CDCA-24G) (MAR12177)
   Chenodeoxycholic acid-24glucuronide, CDCA-24G [cytosol] -> Chenodeoxycholic acid-24glucuronide, CDCA-24G [endoplasmic reticulum] Closed in the default model.

3455. Glucuronidated bile acid excretion (CDCA-3G) (MAR12180)
   ATP [cytosol] + H2O [cytosol] + Chenodeoxycholic acid-3glucuronide, CDCA-3G [cytosol] -> ADP [cytosol] + H+ [cytosol] + Pi [cytosol] + Chenodeoxycholic acid-3glucuronide, CDCA-3G [extracellular]
   Genes: ABCC2 or ABCB11 or ABCC3 or ABCG2
   Evidence: PMID 10529008, 25210150 Closed in the default model.

3456. Glucuronidated Compound Transport (CDCA-3G) (MAR12181)
   Chenodeoxycholic acid-3glucuronide, CDCA-3G [cytosol] -> Chenodeoxycholic acid-3glucuronide, CDCA-3G [endoplasmic reticulum] Closed in the default model.

3457. Glucuronidated bile acid excretion (DCA-24g) (MAR12189)
   ATP [cytosol] + H2O [cytosol] + Deoxycholic acid-24glucuronide, CDA-24G [cytosol] -> ADP [cytosol] + H+ [cytosol] + Pi [cytosol] + Deoxycholic acid-24glucuronide, CDA-24G [extracellular]
   Genes: ABCC2 or ABCB11 or ABCC3 or ABCG2
   Evidence: PMID 10529008, 25210150 Closed in the default model.

3458. Glucuronidated Compound Transport (DCA-24g) (MAR12190)
   Deoxycholic acid-24glucuronide, CDA-24G [cytosol] -> Deoxycholic acid-24glucuronide, CDA-24G [endoplasmic reticulum] Closed in the default model.

3459. Glucuronidated bile acid excretion (DCA-3G) (MAR12193)
   ATP [cytosol] + H2O [cytosol] + Deoxycholic acid-3glucuronide, CDA-3G [cytosol] -> ADP [cytosol] + H+ [cytosol] + Pi [cytosol] + Deoxycholic acid-3glucuronide, CDA-3G [extracellular]
   Genes: ABCC2 or ABCB11 or ABCC3 or ABCG2
   Evidence: PMID 10529008, 25210150 Closed in the default model.

3460. Glucuronidated Compound Transport (DCA-3G) (MAR12194)
   Deoxycholic acid-3glucuronide, CDA-3G [cytosol] -> Deoxycholic acid-3glucuronide, CDA-3G [endoplasmic reticulum] Closed in the default model.

3461. Glucuronidated bile acid excretion (HCA-24G) (MAR12248)
   ATP [cytosol] + H2O [cytosol] + Hyocholic acid-24glucuronide, HCA-24G [cytosol] -> ADP [cytosol] + H+ [cytosol] + Pi [cytosol] + Hyocholic acid-24glucuronide, HCA-24G [extracellular]
   Genes: ABCC2 or ABCB11 or ABCC3 or ABCG2
   Evidence: PMID 10529008, 25210150 Closed in the default model.

3462. Glucuronidated Compound Transport (HCA-24G) (MAR12249)
   Hyocholic acid-24glucuronide, HCA-24G [cytosol] -> Hyocholic acid-24glucuronide, HCA-24G [endoplasmic reticulum] Closed in the default model.

3463. Glucuronidated bile acid excretion (HCA-6G) (MAR12252)
   ATP [cytosol] + H2O [cytosol] + Hyocholic acid-6glucuronide, HCA-6G [cytosol] -> ADP [cytosol] + H+ [cytosol] + Pi [cytosol] + Hyocholic acid-6glucuronide, HCA-6G [extracellular]
   Genes: ABCC2 or ABCB11 or ABCC3 or ABCG2
   Evidence: PMID 10529008, 25210150 Closed in the default model.

3464. Glucuronidated Compound Transport (HCA-6G) (MAR12253)
   Hyocholic acid-6glucuronide, HCA-6G [cytosol] -> Hyocholic acid-6glucuronide, HCA-6G [endoplasmic reticulum] Closed in the default model.

3465. Glucuronidated bile acid excretion (HDCA-24G) (MAR12256)
   ATP [cytosol] + H2O [cytosol] + Hyodeoxycholic acid-24glucuronide, HDCA-24G [cytosol] -> ADP [cytosol] + H+ [cytosol] + Pi [cytosol] + Hyodeoxycholic acid-24glucuronide, HDCA-24G [extracellular]
   Genes: ABCC2 or ABCB11 or ABCC3 or ABCG2
   Evidence: PMID 10529008, 25210150 Closed in the default model.

3466. Glucuronidated Compound Transport (HDCA-24G) (MAR12257)
   Hyodeoxycholic acid-24glucuronide, HDCA-24G [cytosol] -> Hyodeoxycholic acid-24glucuronide, HDCA-24G [endoplasmic reticulum] Closed in the default model.

3467. Glucuronidated bile acid excretion (HDCA-6G) (MAR12260)
   ATP [cytosol] + H2O [cytosol] + Hyodeoxycholic acid-6glucuronide, HDCA-6G [cytosol] -> ADP [cytosol] + H+ [cytosol] + Pi [cytosol] + Hyodeoxycholic acid-6glucuronide, HDCA-6G [extracellular]
   Genes: ABCC2 or ABCB11 or ABCC3 or ABCG2
   Evidence: PMID 10529008, 25210150 Closed in the default model.

3468. Glucuronidated Compound Transport (HDCA-6G) (MAR12261)
   Hyodeoxycholic acid-6glucuronide, HDCA-6G [cytosol] -> Hyodeoxycholic acid-6glucuronide, HDCA-6G [endoplasmic reticulum] Closed in the default model.

3469. Glucuronidated bile acid excretion (LCA-24G) (MAR12274)
   ATP [cytosol] + H2O [cytosol] + Lithocholic acid-24glucuronide, CDCA-24G [cytosol] -> ADP [cytosol] + H+ [cytosol] + Pi [cytosol] + Lithocholic acid-24glucuronide, CDCA-24G [extracellular]
   Genes: ABCC2 or ABCB11 or ABCC3 or ABCG2
   Evidence: PMID 10529008, 25210150 Closed in the default model.

3470. Glucuronidated Compound Transport (LCA-24G) (MAR12275)
   Lithocholic acid-24glucuronide, CDCA-24G [cytosol] -> Lithocholic acid-24glucuronide, CDCA-24G [endoplasmic reticulum] Closed in the default model.

3471. Glucuronidated bile acid excretion (LCA-3G) (MAR12278)
   ATP [cytosol] + H2O [cytosol] + Lithocholic acid-3glucuronide, CDCA-3G [cytosol] -> ADP [cytosol] + H+ [cytosol] + Pi [cytosol] + Lithocholic acid-3glucuronide, CDCA-3G [extracellular]
   Genes: ABCC2 or ABCB11 or ABCC3 or ABCG2
   Evidence: PMID 10529008, 25210150 Closed in the default model.

3472. Glucuronidated Compound Transport (LCA-3G) (MAR12279)
   Lithocholic acid-3glucuronide, CDCA-3G [cytosol] -> Lithocholic acid-3glucuronide, CDCA-3G [endoplasmic reticulum] Closed in the default model.

3473. Bile salt transport (hyodeoxycholic acid) (MAR12283)
   hyodeoxycholate [cytosol] -> hyodeoxycholate [endoplasmic reticulum]
   Evidence: PMID 15975683 Closed in the default model.

3474. 1A25HVITD2tm (MAR13029)
   1-alpha,25-dihydroxyvitamin D2 [mitochondria] -> 1-alpha,25-dihydroxyvitamin D2 [cytosol] Closed in the default model.

3475. 1A25HVITD2t (MAR13028)
   1-alpha,25-dihydroxyvitamin D2 [cytosol] -> 1-alpha,25-dihydroxyvitamin D2 [extracellular] Closed in the default model.

3476. Htmi (MAR13080)
   H+ [inner mitochondria] -> H+ [mitochondria]
   Genes: SLC25A14 or UCP1 or SLC25A27 or UCP3 or UCP2
   MetaNetX MNXR100765 Closed in the default model.

3477. MAR10023
   biomass [cytosol] -> biomass [extracellular]

3478. acyl-CoA pool transport (Cytosol to Peroxisome) (MAR10040)
   acyl-CoA pool [cytosol] <-> acyl-CoA pool [peroxisome]

3479. TAG-chylomicron pool transport (Cytosol to Extracellular) (MAR10042)
   TAG-chylomicron pool [cytosol] -> TAG-chylomicron pool [extracellular] Closed in the default model.

3480. TAG-chylomicron pool transport (Cytosol to Lysosome) (MAR10043)
   TAG-chylomicron pool [cytosol] -> TAG-chylomicron pool [lysosome] Closed in the default model.

3481. 1,2-diacylglycerol-LD-PC pool transport(Cytosol to Golgi apparatus) (MAR10044)
   1,2-diacylglycerol-LD-PC pool [cytosol] <-> 1,2-diacylglycerol-LD-PC pool [Golgi apparatus]

3482. 1,2-diacylglycerol-LD-PC pool transport(Cytosol to Nucleus) (MAR10045)
   1,2-diacylglycerol-LD-PC pool [cytosol] -> 1,2-diacylglycerol-LD-PC pool [nucleus] Closed in the default model.

3483. 1,2-diacylglycerol-LD-PC pool transport(Cytosol to Extracellular) (MAR10046)
   1,2-diacylglycerol-LD-PC pool [cytosol] -> 1,2-diacylglycerol-LD-PC pool [extracellular]

3484. 1,2-diacylglycerol-LD-PI pool transport(Cytosol to Extracellular) (MAR10048)
   1,2-diacylglycerol-LD-PI pool [cytosol] <-> 1,2-diacylglycerol-LD-PI pool [nucleus]

3485. CDP-diacylglycerol-CL pool transport(Cytosol to Mitochondria) (MAR10049)
   CDP-diacylglycerol-CL pool [cytosol] <-> CDP-diacylglycerol-CL pool [mitochondria]

3486. fatty acid-chylomicron pool transport(Cytosol to Extracellular) (MAR10050)
   fatty acid-chylomicron pool [cytosol] -> fatty acid-chylomicron pool [extracellular] Closed in the default model.

3487. fatty acid-VLDL pool transport(Cytosol to Extracellular) (MAR10051)
   fatty acid-VLDL pool [cytosol] -> fatty acid-VLDL pool [extracellular] Closed in the default model.

3488. phosphatidate-LD-PI pool transport(Cytosol to Mitochondria) (MAR10053)
   phosphatidate-LD-PI pool [cytosol] -> phosphatidate-LD-PI pool [mitochondria] Closed in the default model.

3489. phosphatidate-LD-PI pool transport(Cytosol to Endoplasmic reticulum) (MAR10054)
   phosphatidate-LD-PI pool [cytosol] -> phosphatidate-LD-PI pool [endoplasmic reticulum] Closed in the default model.

3490. protein transport (Cytosol to Endoplasmic reticulum) (MAR10058)
   [protein] [cytosol] <-> [protein] [endoplasmic reticulum]

3491. N-formyl-L-glutamate transport (Cytosol to Extracellular) (MAR10059)
   N-formyl-L-glutamate [cytosol] -> N-formyl-L-glutamate [extracellular] Closed in the default model.

3492. MAR10100
   ATP [cytosol] + H2O [cytosol] + taurodehydrocholic acid [cytosol] -> ADP [cytosol] + H+ [cytosol] + Pi [cytosol] + taurodehydrocholic acid [extracellular]
   Genes: ABCB11 or ABCC3
   Evidence: PMID 17404808, 19498215 Closed in the default model.

3493. MAR10101
   ATP [cytosol] + H2O [cytosol] + taurohyocholic acid [cytosol] -> ADP [cytosol] + H+ [cytosol] + Pi [cytosol] + taurohyocholic acid [extracellular]
   Genes: ABCB11 or ABCC3
   Evidence: PMID 17404808, 19498215 Closed in the default model.

3494. MAR10102
   ATP [cytosol] + H2O [cytosol] + glycohyocholic acid [cytosol] -> ADP [cytosol] + H+ [cytosol] + Pi [cytosol] + glycohyocholic acid [extracellular]
   Genes: ABCB11 or ABCC3
   Evidence: PMID 17404808, 19498215 Closed in the default model.

3495. MAR10109
   ATP [cytosol] + H2O [cytosol] + glycodehydrocholic acid [cytosol] -> ADP [cytosol] + H+ [cytosol] + Pi [cytosol] + glycodehydrocholic acid [extracellular]
   Genes: ABCB11 or ABCC3
   Evidence: PMID 17404808, 19498215 Closed in the default model.

3496. MAR10117
   ATP [cytosol] + H2O [cytosol] + tauro-omega-muricholic acid [cytosol] -> ADP [cytosol] + H+ [cytosol] + Pi [cytosol] + tauro-omega-muricholic acid [extracellular]
   Genes: ABCB11 or ABCC3
   Evidence: PMID 17404808, 19498215 Closed in the default model.

3497. MAR10126
   ATP [cytosol] + H2O [cytosol] + glycohyodeoxycholic acid [cytosol] -> ADP [cytosol] + H+ [cytosol] + Pi [cytosol] + glycohyodeoxycholic acid [extracellular]
   Genes: ABCB11 or ABCC3
   Evidence: PMID 17404808, 19498215 Closed in the default model.

3498. MAR00025
   activation-ppara [nucleus] -> activation-ppara [cytosol]
   Genes: ME1 or TRIB3 or SULT2A1 or HMGCS1 or G0S2 or SLC27A1 or GLIPR1 or RGL1 or TNFRSF21 or TIAM2 or PLIN2 or NPAS2 or TXNRD1
   Evidence: PMID 12505311, 14999402, 19710929, 17604218, 16476485, 18288277, 16503871, 10529898, 11330046 Closed in the default model.

3499. MAR00030
   activation-ppara [cytosol] -> activation-ppara [nucleus]
   Genes: PDK4 or ABCB4 or FAS or SREBF1 or SCD or PLTP or SULT2A1 or CBX1 or CPT1A or APOA5 or EHHADH or ACADM or APOA1 or SLC27A1 or HMGCS2 or FADS2 or CD36 or MTTP or PLIN2 or FADS1 or ACSL1 or UGT2B4 or CPT2 or APOA2 or ACOX1 or FABP1 or ABCA1 or PLIN1 or PEX11A or SLC27A4 or GPD1 or ANGPTL4 or FASN or LPL or CIDEA or PNPLA2 or DGAT1 or PDIA2 or CYP4A11 or ACACA
   Evidence: PMID 12505311, 14999402, 19710929, 17604218, 16476485, 18288277, 16503871, 10529898, 11330046 Closed in the default model.

3500. MAR01592
   7alpha,12alpha-dihydroxycholest-4-en-3-one [endoplasmic reticulum] + ATP [endoplasmic reticulum] + H2O [endoplasmic reticulum] -> 7alpha,12alpha-dihydroxycholest-4-en-3-one [cytosol] + ADP [endoplasmic reticulum] + H+ [endoplasmic reticulum] + Pi [endoplasmic reticulum]
   Evidence: PMID 12543708
   MetaNetX MNXR105428 Closed in the default model.

3501. MAR01593
   7alpha,12alpha-dihydroxycholest-4-en-3-one [cytosol] -> 7alpha,12alpha-dihydroxycholest-4-en-3-one [endoplasmic reticulum]
   Evidence: PMID 12543708
   MetaNetX MNXR105235 Closed in the default model.

3502. Transport of 7Alpha, 12Alpha-Dihydroxycholest-4-En-3-One, Active Transport (MAR11386)
   7alpha,12alpha-dihydroxycholest-4-en-3-one [cytosol] + ATP [cytosol] + H2O [cytosol] -> ADP [cytosol] + H+ [cytosol] + Pi [cytosol] + 7alpha,12alpha-dihydroxycholest-4-en-3-one [extracellular]
   Genes: ABCB11 or ABCC3 or ABCC11
   Evidence: PMID 19498215 Closed in the default model.

3503. MAR09581
   guanidine [cytosol] -> guanidine [extracellular]
   Genes: SLC22A3 or SLC22A1 Closed in the default model.

3504. MAR09582
   guanidine [extracellular] + H+ [extracellular] -> guanidine [cytosol] + H+ [cytosol]
   Genes: SLC47A1 or SLC47A2 Closed in the default model.

3505. MAR09583
   metformin [cytosol] -> metformin [extracellular]
   Genes: SLC22A2 or SLC22A1 Closed in the default model.

3506. MAR09584
   H+ [extracellular] + metformin [extracellular] -> H+ [cytosol] + metformin [cytosol]
   Genes: SLC47A1 or SLC47A2 Closed in the default model.

3507. MAR00018
   cholesterol [cytosol] <-> cholesterol [extracellular]
   Genes: NPC1L1
   Rhea 39750, 39747; MetaNetX MNXR96700

3508. MAR00019
   cholesterol-ester pool [extracellular] -> cholesterol-ester pool [lysosome]
   Genes: SCARB1 Closed in the default model.

3509. MAR03597
   cholesterol-ester pool [lysosome] -> cholesterol-ester pool [endoplasmic reticulum] Closed in the default model.

3510. MAR00020
   cholesterol-ester pool [cytosol] <-> cholesterol-ester pool [endoplasmic reticulum]

3511. MAR00444
   glycerol [cytosol] -> glycerol [extracellular]
   Genes: AQP7 or AQP3 or AQP7B
   Evidence: PMID 9124577
   Rhea 29678, 29675; MetaNetX MNXR100343 Closed in the default model.

3512. Water And Glycerol Transport by Aqp (MAR09890)
   glycerol [extracellular] + H2O [extracellular] <-> glycerol [cytosol] + H2O [cytosol]
   Genes: AQP9 or AQP10 or AQP7 or AQP3

3513. MAR00446
   glycerol [cytosol] -> glycerol [mitochondria]
   Evidence: PMID 9124577
   Rhea 29678, 29675; MetaNetX MNXR100343 Closed in the default model.

3514. MAR00469
   ATP [cytosol] + H2O [cytosol] + PE-LD pool [cytosol] -> ADP [cytosol] + H+ [cytosol] + PE-LD pool [extracellular] + Pi [cytosol]
   Evidence: PMID 12663868, 16622704, 17404808 Closed in the default model.

3515. Phosphatidylethanolamine Flippase (MAR01594), EC 3.6.3.1
   ATP [cytosol] + H2O [cytosol] + PE-LD pool [extracellular] -> ADP [cytosol] + H+ [cytosol] + PE-LD pool [cytosol] + Pi [cytosol]
   Genes: ABCB4 or ATP8A1 or ATP10A
   Evidence: PMID 10198212, 10856717, 11353404
   MetaNetX MNXR102477 Closed in the default model.

3516. MAR08528
   PE-LD pool [cytosol] <-> PE-LD pool [mitochondria]
   MetaNetX MNXR102505

3517. MAR00464
   PE-LD pool [cytosol] -> PE-LD pool [endoplasmic reticulum]
   MetaNetX MNXR102505 Closed in the default model.

3518. Phosphatidylethanolamine Flippase (MAR01596), EC 3.6.3.1
   ATP [cytosol] + H2O [cytosol] + PE-LD pool [cytosol] -> ADP [cytosol] + H+ [cytosol] + PE-LD pool [mitochondria] + Pi [cytosol]
   Genes: ATP8A1 or ATP10A
   Evidence: PMID 10198212, 10856717, 11353404
   MetaNetX MNXR102479 Closed in the default model.

3519. Phosphatidylethanolamine Transport (MAR01601), EC 2.3.1.12
   PE-LD pool [extracellular] <-> PE-LD pool [cytosol]
   Evidence: PMID 11591435, 12814641, 15599942, 1679347, 7487879, 8188243
   MetaNetX MNXR102505

3520. MAR01910
   ATP [endoplasmic reticulum] + cholesterol [endoplasmic reticulum] + H2O [endoplasmic reticulum] -> ADP [endoplasmic reticulum] + cholesterol [cytosol] + H+ [endoplasmic reticulum] + Pi [endoplasmic reticulum]
   Evidence: PMID 15209530
   Rhea 39052, 39051; MetaNetX MNXR96713 Closed in the default model.

3521. MAR01911
   ATP [cytosol] + cholesterol [cytosol] + H2O [cytosol] -> ADP [cytosol] + cholesterol [extracellular] + H+ [cytosol] + Pi [cytosol]
   Genes: (ABCG5 and ABCG8) or ABCA1 or ABCG1
   Evidence: PMID 12663868, 16622704, 17404808
   Rhea 39052, 39051; MetaNetX MNXR96713 Closed in the default model.

3522. MAR01919, EC 2.8.2.2
   cholesterol + PAPS -> cholesterol-sulfate + H+ + PAP  (cytosol)
   Genes: SULT2B1 or SULT1A3
   KEGG R08977; MetaNetX MNXR112464

3523. MAR07949
   cholesterol-sulfate [cytosol] -> cholesterol-sulfate [endoplasmic reticulum] Closed in the default model.

3524. Transport of Cholesterol Sulfate, Extracellular Space, within Lipoproteins (MAR11888)
   cholesterol-sulfate [cytosol] -> cholesterol-sulfate [extracellular]
   Evidence: PMID 10998465

3525. MAR01915
   cholesterol [cytosol] -> cholesterol [mitochondria]
   Rhea 39750, 39747 Closed in the default model.

3526. MAR05046
   cholesterol [lysosome] <-> cholesterol [mitochondria]
   Genes: STARD3
   Rhea 39750, 39747; MetaNetX MNXR96700

3527. MAR01917
   cholesterol [cytosol] <-> cholesterol [lysosome]
   Genes: HDLBP or NPC1
   Rhea 39750, 39747; MetaNetX MNXR96700

3528. MAR05045
   cholesterol [lysosome] -> cholesterol [endoplasmic reticulum]
   Rhea 39750, 39747 Closed in the default model.

3529. MAR01530
   cholesterol [cytosol] <-> cholesterol [endoplasmic reticulum]
   Rhea 39750, 39747

3530. Cholesterol Intracellular Transport (MAR00123)
   cholesterol [endoplasmic reticulum] -> cholesterol [mitochondria]
   Evidence: PMID 12370263, 12770731
   Rhea 39750, 39747; MetaNetX MNXR96700 Closed in the default model.

3531. ATP-Binding Cassette (ABC) Tcdb:3.A.1.204.5 (MAR02221)
   ATP [endoplasmic reticulum] + cholesterol [endoplasmic reticulum] + H2O [endoplasmic reticulum] -> ADP [endoplasmic reticulum] + cholesterol [extracellular] + H+ [endoplasmic reticulum] + Pi [endoplasmic reticulum]
   Genes: ABCG5 and ABCG8
   Evidence: PMID 15209530
   Rhea 39052, 39051; MetaNetX MNXR96713 Closed in the default model.

3532. MAR01916
   cholesterol [cytosol] <-> cholesterol [Golgi apparatus]
   Genes: HDLBP or NPC1
   Rhea 39750, 39747

3533. MAR08661
   ATP [cytosol] + cholesterol [Golgi apparatus] + H2O [cytosol] -> ADP [cytosol] + cholesterol [cytosol] + H+ [cytosol] + Pi [cytosol]
   Genes: ABCA1
   Rhea 39052, 39051; MetaNetX MNXR96717

3534. MAR04321
   fructose [cytosol] -> fructose [extracellular]
   Genes: SLC2A9 or SLC2A11 or SLC2A8 or SLC2A5 or SLC2A2 or SLC2A7
   Evidence: PMID 12750891
   MetaNetX MNXR99663 Closed in the default model.

3535. MAR08872
   fructose [extracellular] + Na+ [extracellular] -> fructose [cytosol] + Na+ [cytosol]
   Genes: SLC5A9
   MetaNetX MNXR99667 Closed in the default model.

3536. MAR04844, EC 2.3.1.85
   adenosine [cytosol] + inosine [extracellular] -> adenosine [extracellular] + inosine [cytosol]
   Genes: FASN
   Evidence: PMID 1550832, 8438778
   MetaNetX MNXR105392 Closed in the default model.

3537. MAR04845
   adenosine [extracellular] + Na+ [extracellular] -> adenosine [cytosol] + Na+ [cytosol]
   Genes: SLC28A2 or SLC28A1 or SLC28A3
   Evidence: PMID 12856181, 10772724
   MetaNetX MNXR95462 Closed in the default model.

3538. MAR05032
   adenosine [cytosol] -> adenosine [extracellular]
   Genes: SLC29A1 or SLC29A4 or SLC29A2
   Evidence: PMID 12838422, 12006583, 14747464, 16595656, 17187757, 17279066, 7479738
   MetaNetX MNXR95460 Closed in the default model.

3539. MAR06355
   adenosine [extracellular] + 2 Na+ [extracellular] -> adenosine [cytosol] + 2 Na+ [cytosol]
   Genes: SLC28A3
   Evidence: PMID 12856181
   MetaNetX MNXR95463 Closed in the default model.

3540. MAR05031
   adenosine [cytosol] <-> adenosine [mitochondria]
   Genes: SLC29A1
   Evidence: PMID 12838422, 12006583, 14747464, 16595656, 17187757, 17279066, 7479738
   MetaNetX MNXR95460

3541. MAR07714
   adenosine [cytosol] -> adenosine [lysosome]
   Genes: SLC29A3
   MetaNetX MNXR95460 Closed in the default model.

3542. Adenosine Transport Cnt3 (MAR11395)
   adenosine [extracellular] + H+ [extracellular] <-> adenosine [cytosol] + H+ [cytosol]
   Genes: SLC29A4 or SLC28A3
   Rhea 29990, 29987; MetaNetX MNXR95461

3543. MAR05042
   inosine [cytosol] -> inosine [extracellular]
   Genes: SLC29A1 or SLC29A2
   Evidence: PMID 12838422, 12006583, 14747464, 16595656, 17187757, 17279066, 7479738
   MetaNetX MNXR100849 Closed in the default model.

3544. MAR06353
   inosine [extracellular] + Na+ [extracellular] -> inosine [cytosol] + Na+ [cytosol]
   Genes: SLC28A2 or SLC28A3
   Evidence: PMID 12856181, 10772724
   MetaNetX MNXR100851 Closed in the default model.

3545. Inosine Transport in via Proton Symport, Reversible (MAR11415)
   H+ [extracellular] + inosine [extracellular] <-> H+ [cytosol] + inosine [cytosol]
   Genes: SLC28A3
   Rhea 29214, 29211; MetaNetX MNXR100850

3546. MAR06357
   inosine [extracellular] + 2 Na+ [extracellular] -> inosine [cytosol] + 2 Na+ [cytosol]
   Genes: SLC28A3
   Evidence: PMID 12856181
   MetaNetX MNXR100852 Closed in the default model.

3547. MAR04861
   inositol [cytosol] <-> inositol [extracellular]
   Genes: SLC2A13
   Evidence: PMID 10785372, 1313850, 1992775, 3085711, 7822436, 8240303
   Rhea 60367, 60364; MetaNetX MNXR100841

3548. MAR08911
   inositol [extracellular] + Na+ [extracellular] -> inositol [cytosol] + Na+ [cytosol]
   Genes: SLC5A3
   MetaNetX MNXR100840

3549. MAR04860
   inositol [cytosol] -> inositol [endoplasmic reticulum]
   Evidence: PMID 10785372, 1313850, 1992775, 3085711, 7822436, 8240303
   MetaNetX MNXR100848

3550. MAR08912
   inositol [extracellular] + 2 Na+ [extracellular] -> inositol [cytosol] + 2 Na+ [cytosol]
   Genes: SLC5A11 or SLC5A3
   MetaNetX MNXR100847

3551. MAR09611
   H+ [extracellular] + inositol [extracellular] -> H+ [cytosol] + inositol [cytosol]
   Genes: SLC2A13 Closed in the default model.

3552. MAR04958
   ribose [cytosol] <-> ribose [extracellular]
   Evidence: PMID 15234337
   MetaNetX MNXR104036

3553. Ribose Transport in via Proton Symporter (MAR01707)
   H+ [extracellular] + ribose [extracellular] -> H+ [cytosol] + ribose [cytosol]
   Evidence: PMID 15234337
   MetaNetX MNXR104037 Closed in the default model.

3554. MAR04983
   Na+ [extracellular] + thymidine [extracellular] -> Na+ [cytosol] + thymidine [cytosol]
   Genes: SLC28A1
   Evidence: PMID 12856181, 10772724
   MetaNetX MNXR104819 Closed in the default model.

3555. MAR05034
   thymidine [cytosol] -> thymidine [extracellular]
   Genes: SLC29A1 or SLC29A2
   Evidence: PMID 12838422, 12006583, 14747464, 16595656, 17187757, 17279066, 7479738
   MetaNetX MNXR104821 Closed in the default model.

3556. MAR06356
   2 Na+ [extracellular] + thymidine [extracellular] -> 2 Na+ [cytosol] + thymidine [cytosol]
   Genes: SLC28A3
   Evidence: PMID 12856181
   MetaNetX MNXR104820 Closed in the default model.

3557. MAR05033
   thymidine [cytosol] <-> thymidine [mitochondria]
   Genes: SLC29A1
   Evidence: PMID 12838422, 12006583, 14747464, 16595656, 17187757, 17279066, 7479738
   MetaNetX MNXR104821

3558. MAR07726
   thymidine [cytosol] -> thymidine [lysosome]
   Genes: SLC29A3
   MetaNetX MNXR104821 Closed in the default model.

3559. Thymidine Transport in via Proton Symport Reversible (MAR11417)
   H+ [extracellular] + thymidine [extracellular] <-> H+ [cytosol] + thymidine [cytosol]
   Genes: SLC28A3
   Rhea 29958, 29955; MetaNetX MNXR104818

3560. MAR04989
   nicotinate [cytosol] <-> nicotinate [extracellular]
   Evidence: PMID 17928533
   MetaNetX MNXR101808

3561. Transport of Nicotinate (MAR07154)
   H+ [extracellular] + nicotinate [extracellular] -> H+ [cytosol] + nicotinate [cytosol]
   Genes: SLC22A13
   Evidence: PMID 18411268, 15728713
   MetaNetX MNXR101858 Closed in the default model.

3562. Nicotinate Transport by Smct1 (MAR09896)
   Na+ [extracellular] + nicotinate [extracellular] -> Na+ [cytosol] + nicotinate [cytosol]
   Genes: SLC5A8 Closed in the default model.

3563. MAR04992
   creatine [cytosol] <-> creatine [extracellular]
   Genes: SLC6A8
   Evidence: PMID 11165387, 12110547, 12145274, 15918910, 3896131, 9386672
   MetaNetX MNXR96886

3564. MAR08429
   creatine [extracellular] + 2 Na+ [extracellular] -> creatine [cytosol] + 2 Na+ [cytosol]
   Genes: SLC6A8
   MetaNetX MNXR96886 Closed in the default model.

3565. MAR08428
   creatine [cytosol] -> creatine [mitochondria]
   MetaNetX MNXR96892 Closed in the default model.

3566. MAR05003
   cytidine [cytosol] -> cytidine [extracellular]
   Genes: SLC29A1 or SLC29A2
   Evidence: PMID 12838422, 12006583, 14747464, 16595656, 17187757, 17279066, 7479738
   MetaNetX MNXR97043 Closed in the default model.

3567. MAR05038
   cytidine [extracellular] + Na+ [extracellular] -> cytidine [cytosol] + Na+ [cytosol]
   Genes: SLC28A1
   Evidence: PMID 12856181, 10772724
   MetaNetX MNXR97045 Closed in the default model.

3568. MAR07723
   cytidine [cytosol] -> cytidine [mitochondria]
   Genes: SLC29A1
   MetaNetX MNXR97043 Closed in the default model.

3569. MAR08447
   cytidine [cytosol] -> cytidine [nucleus]
   MetaNetX MNXR97047 Closed in the default model.

3570. MAR07722
   cytidine [cytosol] -> cytidine [lysosome]
   Genes: SLC29A3
   MetaNetX MNXR97043 Closed in the default model.

3571. MAR06361
   cytidine [extracellular] + 2 Na+ [extracellular] -> cytidine [cytosol] + 2 Na+ [cytosol]
   Genes: SLC28A3
   Evidence: PMID 12856181
   MetaNetX MNXR97046 Closed in the default model.

3572. Cytidine Transport in via Proton Symport, Reversible (MAR11397)
   cytidine [extracellular] + H+ [extracellular] -> cytidine [cytosol] + H+ [cytosol]
   Genes: SLC28A3
   Rhea 29986, 29983; MetaNetX MNXR97044 Closed in the default model.

3573. MAR05008
   deoxyuridine [cytosol] <-> deoxyuridine [extracellular]
   Genes: SLC29A1 or SLC29A2
   Evidence: PMID 12838422, 12006583, 14747464, 16595656, 17187757, 17279066, 7479738
   MetaNetX MNXR97819

3574. MAR06352
   deoxyuridine [extracellular] + Na+ [extracellular] -> deoxyuridine [cytosol] + Na+ [cytosol]
   Genes: SLC28A2 or SLC28A1 or SLC28A3
   Evidence: PMID 12856181, 10772724
   MetaNetX MNXR106295 Closed in the default model.

3575. MAR08868
   deoxyuridine [cytosol] -> deoxyuridine [nucleus]
   MetaNetX MNXR97822 Closed in the default model.

3576. MAR06362
   deoxyuridine [extracellular] + 2 Na+ [extracellular] -> deoxyuridine [cytosol] + 2 Na+ [cytosol]
   Genes: SLC28A3
   Evidence: PMID 12856181 Closed in the default model.

3577. MAR05013
   spermine [cytosol] <-> spermine [extracellular]
   Genes: SLC22A1
   Evidence: PMID 1526979

3578. Spermine Transport via Proton Antiport (MAR11317)
   H+ [cytosol] + spermine [extracellular] -> H+ [extracellular] + spermine [cytosol]
   Evidence: PMID 21749716
   MetaNetX MNXR104501 Closed in the default model.

3579. MAR05021
   ascorbate [extracellular] + Na+ [extracellular] -> ascorbate [cytosol] + Na+ [cytosol]
   Genes: SLC23A2 or SLC23A1
   Evidence: PMID 14977409
   MetaNetX MNXR96049 Closed in the default model.

3580. MAR08618
   ascorbate [cytosol] <-> ascorbate [extracellular]
   MetaNetX MNXR96048

3581. MAR06275
   ascorbate [extracellular] + 2 Na+ [extracellular] -> ascorbate [cytosol] + 2 Na+ [cytosol]
   Genes: SLC23A2 or SLC23A1
   Evidence: PMID 12845532
   MetaNetX MNXR96050 Closed in the default model.

3582. Transport of L-Ascorbate by Svct1 Or Svct2 Transporter (MAR06864)
   ascorbate [extracellular] + ATP [cytosol] + H2O [cytosol] + 2 Na+ [extracellular] -> ADP [cytosol] + ascorbate [cytosol] + H+ [cytosol] + 2 Na+ [cytosol] + Pi [cytosol]
   Genes: SLC23A2 or SLC23A1
   Evidence: PMID 18094143, 11396616, 17222174
   MetaNetX MNXR96046 Closed in the default model.

3583. MAR05035
   uridine [cytosol] -> uridine [extracellular]
   Genes: SLC29A1 or SLC29A2
   Evidence: PMID 12838422, 12006583, 14747464, 16595656, 17187757, 17279066, 7479738
   MetaNetX MNXR105165 Closed in the default model.

3584. MAR06351
   Na+ [extracellular] + uridine [extracellular] -> Na+ [cytosol] + uridine [cytosol]
   Genes: SLC28A2 or SLC28A1
   Evidence: PMID 12856181, 10772724
   MetaNetX MNXR105167 Closed in the default model.

3585. MAR07719
   uridine [cytosol] -> uridine [mitochondria]
   Genes: SLC29A1
   MetaNetX MNXR105165 Closed in the default model.

3586. MAR08862
   uridine [cytosol] -> uridine [nucleus]
   MetaNetX MNXR105165 Closed in the default model.

3587. MAR07718
   uridine [cytosol] -> uridine [lysosome]
   Genes: SLC29A3
   MetaNetX MNXR105165 Closed in the default model.

3588. MAR06358
   2 Na+ [extracellular] + uridine [extracellular] -> 2 Na+ [cytosol] + uridine [cytosol]
   Genes: SLC28A3
   Evidence: PMID 12856181
   MetaNetX MNXR105168 Closed in the default model.

3589. Uridine Transport in via Proton Symport Reversible (MAR11418)
   H+ [extracellular] + uridine [extracellular] -> H+ [cytosol] + uridine [cytosol]
   Genes: SLC28A3
   Rhea 29954, 29951; MetaNetX MNXR105166 Closed in the default model.

3590. MAR05039
   deoxyadenosine [extracellular] + Na+ [extracellular] -> deoxyadenosine [cytosol] + Na+ [cytosol]
   Genes: SLC28A1
   Evidence: PMID 12856181, 10772724
   MetaNetX MNXR105433 Closed in the default model.

3591. MAR06367
   deoxyadenosine [cytosol] -> deoxyadenosine [extracellular]
   Genes: SLC29A1 or SLC29A2
   Evidence: PMID 12838422, 12006583, 14747464, 16595656, 17187757, 17279066, 7479738
   MetaNetX MNXR97081 Closed in the default model.

3592. MAR06363
   deoxyadenosine [extracellular] + 2 Na+ [extracellular] -> deoxyadenosine [cytosol] + 2 Na+ [cytosol]
   Genes: SLC28A3
   Evidence: PMID 12856181 Closed in the default model.

3593. MAR05040
   deoxycytidine [extracellular] + Na+ [extracellular] -> deoxycytidine [cytosol] + Na+ [cytosol]
   Genes: SLC28A1
   Evidence: PMID 12856181, 10772724
   MetaNetX MNXR105434 Closed in the default model.

3594. MAR06368
   deoxycytidine [cytosol] <-> deoxycytidine [extracellular]
   Genes: SLC29A1 or SLC29A2
   Evidence: PMID 12838422, 12006583, 14747464, 16595656, 17187757, 17279066, 7479738
   MetaNetX MNXR97208

3595. MAR06364
   deoxycytidine [extracellular] + 2 Na+ [extracellular] -> deoxycytidine [cytosol] + 2 Na+ [cytosol]
   Genes: SLC28A3
   Evidence: PMID 12856181 Closed in the default model.

3596. MAR08475
   deoxycytidine [cytosol] <-> deoxycytidine [mitochondria]
   Genes: SLC29A1 or SLC29A2
   Evidence: PMID 12838422, 12006583, 14747464, 16595656, 17187757, 17279066, 7479738

3597. MAR08476
   deoxycytidine [cytosol] <-> deoxycytidine [nucleus]
   Genes: SLC29A1 or SLC29A2
   Evidence: PMID 12838422, 12006583, 14747464, 16595656, 17187757, 17279066, 7479738

3598. MAR05041
   deoxyguanosine [extracellular] + Na+ [extracellular] -> deoxyguanosine [cytosol] + Na+ [cytosol]
   Genes: SLC28A2
   Evidence: PMID 12856181, 10772724
   MetaNetX MNXR105435 Closed in the default model.

3599. MAR06366
   deoxyguanosine [cytosol] -> deoxyguanosine [extracellular]
   Genes: SLC29A1 or SLC29A2
   Evidence: PMID 12838422, 12006583, 14747464, 16595656, 17187757, 17279066, 7479738
   MetaNetX MNXR97324 Closed in the default model.

3600. MAR06359
   deoxyguanosine [extracellular] + 2 Na+ [extracellular] -> deoxyguanosine [cytosol] + 2 Na+ [cytosol]
   Genes: SLC28A3
   Evidence: PMID 12856181 Closed in the default model.

3601. MAR04997
   deoxyguanosine [cytosol] -> deoxyguanosine [mitochondria]
   Genes: SLC29A1 or SLC29A2
   Evidence: PMID 12006583, 16595656, 17187757, 3566277
   MetaNetX MNXR97324

3602. MAR05444
   ATP [cytosol] + H2O [cytosol] + S-glutathionyl-2-4-dinitrobenzene [cytosol] -> ADP [cytosol] + H+ [cytosol] + Pi [cytosol] + S-glutathionyl-2-4-dinitrobenzene [extracellular]
   Genes: ABCC5
   MetaNetX MNXR105502

3603. MAR05445
   ATP [cytosol] + H2O [cytosol] + S-glutathionyl-ethacrynic acid [cytosol] -> ADP [cytosol] + H+ [cytosol] + Pi [cytosol] + S-glutathionyl-ethacrynic acid [extracellular]
   Genes: ABCC5
   MetaNetX MNXR105503

3604. MAR05987
   Fe2+ [extracellular] + H+ [extracellular] -> Fe2+ [cytosol] + H+ [cytosol]
   Genes: SLC11A1 or SLC11A2 or SLC40A1
   Evidence: PMID 14530970
   Rhea 29581, 29579; MetaNetX MNXR99505

3605. MAR09197
   Fe2+ [cytosol] -> Fe2+ [extracellular]
   Genes: SLC40A1
   Rhea 28487, 28486 Closed in the default model.

3606. MAR05420
   Fe2+ [cytosol] -> Fe2+ [mitochondria]
   Genes: SLC25A37 or SLC25A28
   MetaNetX MNXR99501

3607. Transport of Iron (Fe2+), Mitochondrial (MAR01046)
   Fe2+ [cytosol] + H+ [inner mitochondria] -> Fe2+ [mitochondria] + H+ [mitochondria]
   Evidence: PMID 10383398, 12755454
   MetaNetX MNXR99501 Closed in the default model.

3608. MAR05989
   H+ [extracellular] + zinc [extracellular] -> H+ [cytosol] + zinc [cytosol]
   Genes: SLC7A6 or SLC39A14 or SLC11A2 or SLC39A8 or SLC39A5 or SLC39A6 or SLC39A3 or SLC39A1 or SLC39A4 or SLC39A2 or SLC39A10
   Evidence: PMID 14530970
   MetaNetX MNXR105981

3609. MAR06370
   zinc [cytosol] -> zinc [extracellular]
   Genes: SLC30A1
   Evidence: PMID 12748859
   MetaNetX MNXR105280

3610. MAR06059
   H+ [extracellular] + thiamin [extracellular] -> H+ [cytosol] + thiamin [cytosol]
   Genes: SLC19A2 or SLC19A3
   Evidence: PMID 14770311
   MetaNetX MNXR104829 Closed in the default model.

3611. Transport of Thiamine (MAR07592)
   ATP [cytosol] + H2O [cytosol] + thiamin [cytosol] -> ADP [cytosol] + H+ [cytosol] + Pi [cytosol] + thiamin [extracellular]
   Evidence: PMID 10964259, 8254515
   MetaNetX MNXR104816 Closed in the default model.

3612. Thiamine Transprot (Passive - Red Blood Cell) (MAR11320)
   thiamin [extracellular] -> thiamin [cytosol]
   Evidence: PMID 21749716
   MetaNetX MNXR104831 Closed in the default model.

3613. Thiamine Transport in via Proton Antiport (MAR11433)
   H+ [cytosol] + thiamin [extracellular] <-> H+ [extracellular] + thiamin [cytosol]
   Genes: SLC19A2 or SLC19A3
   MetaNetX MNXR104829

3614. MAR06185
   HCO3- [cytosol] + prostaglandin D2 [extracellular] + S-glutathionyl-2-4-dinitrobenzene [cytosol] -> HCO3- [extracellular] + prostaglandin D2 [cytosol] + S-glutathionyl-2-4-dinitrobenzene [extracellular]
   Genes: SLCO1B1
   Evidence: PMID 14579113, 11076396
   MetaNetX MNXR106176 Closed in the default model.

3615. MAR06186
   HCO3- [cytosol] + prostaglandin D2 [extracellular] + S-glutathionyl-ethacrynic acid [cytosol] -> HCO3- [extracellular] + prostaglandin D2 [cytosol] + S-glutathionyl-ethacrynic acid [extracellular]
   Genes: SLCO1B1
   Evidence: PMID 14579113, 11076396
   MetaNetX MNXR106177 Closed in the default model.

3616. MAR06200
   HCO3- [cytosol] + prostaglandin F2alpha [extracellular] + S-glutathionyl-2-4-dinitrobenzene [cytosol] -> HCO3- [extracellular] + prostaglandin F2alpha [cytosol] + S-glutathionyl-2-4-dinitrobenzene [extracellular]
   Genes: SLCO1B1
   Evidence: PMID 14579113, 11076396
   MetaNetX MNXR106191 Closed in the default model.

3617. MAR06201
   HCO3- [cytosol] + prostaglandin F2alpha [extracellular] + S-glutathionyl-ethacrynic acid [cytosol] -> HCO3- [extracellular] + prostaglandin F2alpha [cytosol] + S-glutathionyl-ethacrynic acid [extracellular]
   Genes: SLCO1B1
   Evidence: PMID 14579113, 11076396
   MetaNetX MNXR106192 Closed in the default model.